Aromatic Compounds Degradation, Gallic acid Metabolism in Pseudomonas putida KT2440
Subsystem of m9-EX_T4hcinnm_e:2.02-EX_fer_e:1.4505Context_Model (extrevaro/e-merlin), a genome-scale metabolic model of Pseudomonas putida KT2440. It holds 4 reactions and 4 genes.
The model file names no subsystems; reactions are grouped by the subsystem or pathway that their identifiers have in BiGG, VMH, KEGG or MetaCyc, so a group may be only a fragment of its pathway.

- Gallic acid + O2 => 2 H+ + 4-oxalomesaconate (keto form) in the cytosol. Gallic acid dioxygenase, encoded by PP_2518.
- 4-oxalomesaconate (keto form) <=> 4-Carboxy-2-hydroxyhexa-2,4-dienedioate in the cytosol. 4 oxalmesaconate isomerase (EC 5.3.3.10), encoded by PP_2513.
- H2O + 4-Carboxy-2-hydroxyhexa-2,4-dienedioate => 4-oxalcitromalate in the cytosol. 4 oxalmesaconate hydratase (EC 4.2.1.80), encoded by PP_2515.
- 4-oxalcitromalate => Oxaloacetate + Pyruvate in the cytosol. 4 oxalcitromalate aldolase (EC 4.1.3.17), encoded by PP_2514.